EMBL GEMs Staphylococcus capitis subsp capitis AYP1020: Alanine and Aspartate Metabolism
Organism: Staphylococcus capitis subsp capitis AYP1020
4 reactions and 5 genes.
The model file names no subsystems; reactions are grouped by the subsystem or pathway that their identifiers have in BiGG, VMH, KEGG or MetaCyc, so a group may be only a fragment of its pathway.

- L-Alanine <-> D-Alanine in the cytosol. Alanine racemase (EC 5.1.1.1), encoded by WP_047796261.1 or WP_047796504.1.
- L-Asparagine + H2O -> L-Aspartate + Ammonium in the cytosol. L-asparaginase (EC 3.5.1.38), encoded by WP_047796298.1.
- L-Aspartate + ATP + L-Glutamine + H2O -> AMP + L-Asparagine + L-Glutamate + H+ + Diphosphate in the cytosol. Asparagine synthase (glutamine-hydrolysing) (EC 6.3.5.4), encoded by WP_047797084.1.
- 2-Oxoglutarate + L-Aspartate <-> L-Glutamate + Oxaloacetate in the cytosol. Aspartate transaminase (EC 2.6.1.1), encoded by WP_047796478.1.